SRR9274769.asm1 (Gibbons-Lab/2021_microbiome_course_data), a genome-scale metabolic model of an organism or community that the file does not name: subsystems with one or two reactions
The model file names no subsystems; reactions are grouped by the subsystem or pathway that their identifiers have in BiGG, VMH, KEGG or MetaCyc, so a group may be only a fragment of its pathway.

1. Dehydrogluconokinase, EC 2.7.1.13
   2-Dehydro-D-gluconate + ATP + 2 H+ => 6-Phospho-2-dehydro-D-gluconate + ADP  (cytosol)
2. Phosphogluconate 2 dehydrogenase, EC 1.1.1.43
   6-Phospho-2-dehydro-D-gluconate + NADPH <=> 6-Phospho-D-gluconate + 2 H+ + NADP+  (cytosol)
   Genes: k141_89_16
Subsystem: Glycolysis

1. 2-dehydropantoate formaldehyde-lyase (3-methyl-2-oxobutanoate-forming), EC 2.1.2.11, 4.1.2.12
   2-Dehydropantoate <=> 3-Methyl-2-oxobutanoate + Formaldehyde  (cytosol)
Subsystem: Pantothenate and CoA biosynthesis

1. 2 succinyl 6 hydroxy 2 4 cyclohexadiene 1 carboxylate synthase, EC 2.2.1.9, 2.5.1.64, 4.1.1.71, 4.1.3.-, 4.2.99.20
   2-Oxoglutarate + H+ + Isochorismate <=> 2-Succinyl-6-hydroxy-2,4-cyclohexadiene-1-carboxylate + CO2 + Pyruvate  (cytosol)
Subsystem: Ubiquinone and other terpenoid-quinone biosynthesis

1. Phosphoacetylglucosamine mutase, EC 5.4.2.3
   N-Acetyl-D-glucosamine 6-phosphate <=> N-Acetyl-D-glucosamine 1-phosphate  (cytosol)
   Genes: k141_76_5
Subsystem: Aminosugars metabolism

1. Acid phosphatase (FMN), EC 3.1.3.102, 3.1.3.2
   FMN C17H19N4O9P + H2O => Phosphate + Riboflavin C17H20N4O6  (cytosol)
   Genes: k141_19_4 or k141_24_223
Subsystem: Riboflavin metabolism

1. Acetyl-CoA synthase (propionate), EC 6.2.1.17
   ATP + CoA + Propionate (n-C3:0) => AMP + Propanoyl-CoA + Diphosphate  (cytosol)
2. Propionyl-CoA carboxylase, EC 6.4.1.3
   ATP + Bicarbonate + Propanoyl-CoA => ADP + H+ + (S)-Methylmalonyl-CoA + Phosphate  (cytosol)
   Genes: k141_26_134 or (k141_26_134 and k141_26_135)
Subsystem: Propanoate metabolism

1. O3-Acetyl-L-serine acetate-lyase (adding hydrogen sulfide), cytosol, EC 2.5.1.47
   O-Acetyl-L-serine + Selenide => Acetate + Selenocysteine  (cytosol)
   Genes: k141_19_96
2. Selenocysteine lyase (nadph)
   NADPH + Selenocysteine => L-Alanine + NADP+ + Selenide  (cytosol)
   Genes: k141_47_104
Subsystem: Selenoamino acid metabolism

1. Adenylate kinase (d form)
   DAMP + DATP <=> 2 DADP  (cytosol)
   Genes: k141_26_47
2. ADPglucose diphosphatase, EC 3.6.1.13, 3.6.1.21, 3.6.1.9
   ADPglucose + H2O => AMP + D-Glucose 1-phosphate + 2 H+  (cytosol)
   Genes: k141_47_190
Subsystem: Nucleotides

1. O-aceytlhomoserine thiol lyase
   O Acetyl L homoserine + Hydrogen sulfide => Acetate + L-Homocysteine + H+  (cytosol)
   Genes: k141_44_41
Subsystem: Amino acid metabolism: Cysteine and Methionine metabolism

1. Phosphoribosylaminoimidazole carboxylase, EC 4.1.1.21
   5-amino-1-(5-phospho-D-ribosyl)imidazole + CO2 <=> 5-amino-1-(5-phospho-D-ribosyl)imidazole-4-carboxylate + H+  (cytosol)
   Genes: k141_19_124 or k141_19_125 or (k141_19_124 and k141_19_125)
Subsystem: IMP Biosynthesis

1. Branched-chain-amino-acid transaminase
   (S)-3-Methyl-2-oxopentanoate + L-Glutamate <=> 2-Oxoglutarate + L-Isoleucine  (cytosol)
   Genes: k141_47_70 or k141_93_44
2. D-alanine transaminase, EC 2.6.1.21
   2-Oxoglutarate + D-Alanine <=> D-Glutamate + Pyruvate  (cytosol)
   Genes: k141_82_138
Subsystem: Stickland Reaction

1. Alcohol dehydrogenase  glycerol  NADP, EC 1.1.1.2, 1.1.1.21, 1.1.1.372, 1.1.1.72
   D-Glyceraldehyde + H+ + NADPH <=> Glycerol + NADP+  (cytosol)
   Genes: k141_19_7 or k141_24_48 or k141_26_70 or k141_82_8 or k141_94_30
Subsystem: Glycerolipid metabolism

1. Anthranilate synthase 2, EC 4.1.3.27
   Chorismate + Ammonium => Anthranilate + H2O + H+ + Pyruvate  (cytosol)
   Genes: k141_47_25 or k141_93_80 or (k141_47_25 and k141_93_80)
Subsystem: Phenylalanine, tyrosine and tryptophan biosynthesis

1. ATP:pantetheine-4'-phosphate adenylyltransferase, EC 2.7.7.3
   ATP + H+ + Pantetheine 4'-phosphate => Dephospho-CoA + Diphosphate  (cytosol)
   Genes: k141_26_163
Subsystem: Cofactor and Prosthetic Group Biosynthesis, Pantothenate and CoA Biosynthesis

1. Aspartate 4-decarboxylase, EC 4.1.1.12
   L-Aspartate + H+ => L-Alanine + CO2  (cytosol)
   Genes: k141_97_33
Subsystem: Alanine, aspartate and glutamate metabolism

1. Release of biotin across the basolatral membrane
   Biotin [cytosol] <=> Biotin [extracellular space]
   Genes: k141_26_136
2. IBTOLt
   Isobutanol [cytosol] => Isobutanol [extracellular space]
Subsystem: Transport of unknown mechanism

1. Cellobiose phosphorylase, EC 2.4.1.20
   Cellobiose + Phosphate <=> D-Glucose 1-phosphate + D-Glucose  (cytosol)
   Genes: k141_19_47
Subsystem: Cellulose Metabolism

1. Choline dehydrogenase, EC 1.1.1.1
   Choline + NAD+ => Betaine aldehyde + H+ + NADH  (cytosol)
   Genes: k141_19_7 or k141_26_70
Subsystem: Other Amino Acid Metabolism

1. Copper  Cu2  transport out via proton antiport  periplasm
   Copper [cytosol] + H+ [periplasm] + Potassium [periplasm] => Copper [periplasm] + H+ [cytosol] + Potassium [cytosol]
   Genes: k141_24_98
Subsystem: Heavy Metal Tolerance

1. Dihydrofolate reductase (NAD+), EC 1.5.1.3
   7,8-Dihydrofolate + H+ + NADH => NAD+ + 5,6,7,8-Tetrahydrofolate  (cytosol)
   Genes: k141_19_2
2. Glycine cleavage complex, EC 2.1.2.10
   S Aminomethyldihydrolipoylprotein CH6NS2X + 5,6,7,8-Tetrahydrofolate => Dihydrolipolprotein H2S2X + 5,10-Methylenetetrahydrofolate + Ammonium  (cytosol)
   Genes: k141_58_19
Subsystem: One carbon pool by folate

1. Dihydoorotic acid dehydrogenase, EC 1.3.1.14
   NADH + Orotate + H+ => (S)-Dihydroorotate + NAD+  (cytosol)
Subsystem: Pyrimidine Biosynthesis

1. DHR_1
   N-Carbamoyl-L-aspartate + H+ <=> (S)-Dihydroorotate + H2O  (cytosol)
Subsystem: Pyrimidine metabolism (De novo)

1. 2 5 diketo D gluconate reductase
   2,5-diketo-D-gluconate + H+ + NADPH => 2-Dehydro-D-gluconate + NADP+  (cytosol)
   Genes: k141_24_48
Subsystem: Alternate Carbon, Ascorbate and Aldarate Metabolism

1. Methionine racemase
   L-Methionine <=> D-Methionine  (cytosol)
Subsystem: Alternate Carbon and Nitrogen source, D Amino acids Metabolism

1. Deamino-NAD+ nucleotidohydrolase, EC 3.6.1.22, 3.6.1.9
   Deamino-NAD+ + H2O => AMP + 2 H+ + Nicotinate D-ribonucleotide  (cytosol)
   Genes: k141_58_17
2. Nicotinate-mononucleotide adenylyltransferase, EC 6.3.5.1
   ATP + Deamino-NAD+ + L-Glutamine + H2O => AMP + L-Glutamate + H+ + NAD+ + Diphosphate  (cytosol)
   Genes: k141_24_225
Subsystem: NAD Metabolism

1. Dihydrouracil dehydrogenase (NADP), EC 1.3.1.2
   5,6-dihydrouracil + NADP+ <=> H+ + NADPH + Uracil  (cytosol)
   Genes: k141_47_49 or (k141_47_49 and k141_93_61)
Subsystem: Pyrimidine catabolism

1. Formaldehyde extrusion  pp
   Formaldehyde [cytosol] + H+ [periplasm] => Formaldehyde [periplasm] + H+ [cytosol]
   Genes: k141_24_83
Subsystem: Transport, solvent extrusion

1. Formate dehydrogenase, EC 1.2.1.2
   Formate + NAD+ => CO2 + NADH  (cytosol)
   Genes: k141_26_82
Subsystem: Methane metabolism

1. Farnesyltranstransferase, EC 2.5.1.29
   Farnesyl diphosphate + Isopentenyl diphosphate => Geranylgeranyl diphosphate + Diphosphate  (cytosol)
   Genes: k141_24_200 or k141_24_23
Subsystem: Cholesterol metabolism

1. FUCpts
   L-fuculose [extracellular space] + Phosphoenolpyruvate [cytosol] => L-Fuculose 1-phosphate [cytosol] + Pyruvate [cytosol]
2. GLCADpts
   Alpha D-glucose [extracellular space] + Phosphoenolpyruvate [cytosol] => Alpha-D-glucose 6 phosphate [cytosol] + Pyruvate [cytosol]
   Genes: k141_26_22
Subsystem: PEP-dependent transporter

1. Galactose 1 phosphate uridylyltransferase, EC 2.7.7.10, 2.7.7.64
   Alpha-D-Galactose 1-phosphate + H+ + UTP <=> Diphosphate + UDPgalactose  (cytosol)
   Genes: k141_76_36
2. Raffinose galactohydrolase, EC 3.2.1.22
   H2O + Raffinose => D-Galactose + Sucrose  (cytosol)
   Genes: k141_34_41
Subsystem: Galactose metabolism

1. Glyceraldehyde-3-phosphate dehydrogenase
   Glyceraldehyde 3-phosphate + NAD+ + Phosphate => 3-Phospho-D-glyceroyl phosphate + NADH + H+  (cytosol)
   Genes: k141_24_134
2. D-ribulokinase (reversible)
   ATP + D-Ribulose => ADP + D-Ribulose 5-phosphate + H+  (cytosol)
Subsystem: Energy Production and Conversion

1. GCDH
   Glutaryl-CoA mitochondria <=> Crotonoyl-CoA + CO2 + H+  (cytosol)
Subsystem: Lysine degradation

1. Glucan hydrolysis by beta-1,4- and beta-1,3 glucosidase
   Beta-1,3/1,4-glucan (Barley, n=4, Glc beta1->3,4 Glc) + 3 H2O => 4 D-Glucose  (cytosol)
   Genes: k141_97_10 or k141_97_4
2. Glucan hydrolysis by beta-1,4- and beta-1,3 glucosidase
   Beta-1,3/1,4-glucan (Barley, n=6, Glc beta1->3,4 Glc) + 5 H2O => 6 D-Glucose  (cytosol)
   Genes: k141_97_10 or k141_97_4
Subsystem: Glucan Metabolism

1. 4-aminobutyrate/glutamate antiport
   4-Aminobutanoate [cytosol] + L-Glutamate [extracellular space] <=> 4-Aminobutanoate [extracellular space] + L-Glutamate [cytosol]
   Genes: k141_76_3
Subsystem: Putative Transporters

1. Glycerate kinase, EC 2.7.1.31
   ATP + (R)-Glycerate => 3-Phospho-D-glycerate + ADP + H+  (cytosol)
   Genes: k141_97_6
Subsystem: Glyoxylate Metabolism

1. 3-Mercaptopyruvate:Cyanide Sulfurtransferase
   Mercaptopyruvate + Sulfite => Pyruvate + Thiosulfate  (cytosol)
Subsystem: Sulfite metabolism

1. Isocitrate dehydrogenase (NAD), EC 1.1.1.286, 1.1.1.41
   Isocitrate + NAD+ <=> 2-Oxoglutarate + CO2 + NADH  (cytosol)
   Genes: k141_58_24
Subsystem: Citrate cycle (TCA cycle)

1. B-ketoacyl synthetase (n-C14:0), EC 2.3.1.41
   Acetyl-CoA + 17 H+ + 6 Malonyl CoA + 12 NADPH => 6 CO2 + 7 CoA + 5 H2O + 12 NADP+ + Tetradecanoate (n-C14:0)  (cytosol)
   Genes: k141_89_46
Subsystem: Lipids

1. B-ketoacyl synthetase (palmitate, n-C16:0), EC 2.3.1.41, 2.3.1.85
   Acetyl-CoA + 20 H+ + 7 Malonyl CoA + 14 NADPH => 7 CO2 + 8 CoA + 6 H2O + Hexadecanoate (n-C16:0) + 14 NADP+  (cytosol)
   Genes: k141_89_46
Subsystem: Fatty acid elongation

1. R00457
   2-Oxoglutarate + L-Lysine <=> L 2 Aminoadipate 6 semialdehyde + L-Glutamate  (cytosol)
Subsystem: L-alpha-aminoadipic acid (L-AAA) biosynthesis

1. Laminaribiase
   H2O + Laminaribiose => 2 D-Glucose  (cytosol)
   Genes: k141_97_10 or k141_97_4
Subsystem: Laminarine Metabolism

1. Manose epimerase
   D-Mannose <=> D-Glucose  (cytosol)
Subsystem: Alternate Carbon

1. MECDPDH4E
   2-C-methyl-D-erythritol 2,4-cyclodiphosphate + Reduced ferredoxin + H+ <=> Oxidized ferredoxin + 1-hydroxy-2-methyl-2-(E)-butenyl 4-diphosphate + H2O  (cytosol)
   Genes: k141_24_20
2. 2C-methyl-D-erythritol 2,4 cyclodiphosphate dehydratase
   2-C-methyl-D-erythritol 2,4-cyclodiphosphate + NADPH => 1-hydroxy-2-methyl-2-(E)-butenyl 4-diphosphate + H2O + NADP+  (cytosol)
   Genes: k141_24_20
Subsystem: Terpenoid backbone biosynthesis

1. Metanesulfonate reductase  NADPH2, EC 1.8.2.2
   Methanethiol + 3 H2O + 3 NADP+ <=> 4 H+ + Methanesulfonate + 3 NADPH  (cytosol)
2. PAPSSH, EC 3.6.2.2
   2 H+ + Adenosine 3',5'-bisphosphate + Sulfate <=> H2O + 3'-Phosphoadenylyl sulfate  (cytosol)
Subsystem: Sulfur metabolism

1. 5, 10 methylenetetrahydrofolate reductase NADPH, EC 1.5.1.20
   2 H+ + 5,10-Methylenetetrahydrofolate + NADPH => 5-Methyltetrahydrofolate + NADP+  (cytosol)
   Genes: k141_47_56
Subsystem: Cofactor biosynthesis: Folate biosynthesis

1. NAPRTase (rev), EC 2.4.2.11
   H+ + Nicotinate + 5-Phospho-alpha-D-ribose 1-diphosphate <=> Nicotinate D-ribonucleotide + Diphosphate  (cytosol)
   Genes: k141_26_161
2. L-aspartate oxidase, EC 1.4.1.21
   L-Aspartate + NAD+ => 2 H+ + Iminoaspartate + NADH  (cytosol)
Subsystem: Nicotinate and nicotinamide metabolism

1. Nalpha-(beta-alanyl)-L-histidine hydrolase IR
   L-Carnosine + H2O => Beta-Alanine + L-Histidine  (cytosol)
   Genes: k141_89_37
Subsystem: beta-Alanine metabolism

1. Ammomnium proton dissociation
   H+ + Ammonia <=> Ammonium  (cytosol)
   Genes: none (spontaneous)
Subsystem: Other

1. Nitrate transport, extracellular
   Nitrate [extracellular space] <=> Nitrate [cytosol]
Subsystem: NO3 transport

1. Nucleoside-triphosphatase (ATP), EC 3.6.1.15, 3.6.1.3, 3.6.1.5, 3.6.1.8, 3.6.3.1, 3.6.3.10, 3.6.3.11, 3.6.3.12, 3.6.3.14, 3.6.3.15, 3.6.3.16, 3.6.3.17, 3.6.3.18, 3.6.3.19, 3.6.3.2, 3.6.3.20, 3.6.3.21, 3.6.3.22, 3.6.3.23, 3.6.3.24, 3.6.3.25, 3.6.3.26, 3.6.3.27, 3.6.3.28, 3.6.3.29, 3.6.3.3, 3.6.3.30, 3.6.3.31, 3.6.3.32, 3.6.3.33, 3.6.3.34, 3.6.3.35, 3.6.3.36, 3.6.3.37, 3.6.3.38, 3.6.3.39, 3.6.3.4, 3.6.3.40, 3.6.3.41, 3.6.3.42, 3.6.3.43, 3.6.3.44, 3.6.3.46, 3.6.3.47, 3.6.3.48, 3.6.3.49, 3.6.3.5, 3.6.3.50, 3.6.3.51, 3.6.3.52, 3.6.3.53, 3.6.3.54, 3.6.3.6, 3.6.3.7, 3.6.3.8, 3.6.3.9, 3.6.4.1, 3.6.4.10, 3.6.4.11, 3.6.4.12, 3.6.4.13, 3.6.4.2, 3.6.4.3, 3.6.4.4, 3.6.4.5, 3.6.4.6, 3.6.4.7, 3.6.4.8, 3.6.4.9
   ATP + H2O => ADP + H+ + Phosphate  (cytosol)
   Genes: k141_68_29
2. ATP maintenance requirement, EC 3.6.1.15, 3.6.1.3, 3.6.1.5
   ATP + H2O => ADP + H+ + Phosphate  (cytosol)
Subsystem: Biomass and maintenance functions

1. Ornithine transport via ABC system, EC 3.6.3.21
   ATP [cytosol] + H2O [cytosol] + Ornithine [extracellular space] => ADP [cytosol] + H+ [cytosol] + Ornithine [cytosol] + Phosphate [cytosol]
   Genes: k141_19_114
Subsystem: ORN transport

1. P52O
   2-Oxoglutarate + Pyridoxamine 5'-phosphate => D-Glutamate + Pyridoxal 5'-phosphate  (cytosol)
Subsystem: Vitamin B6 metabolism

1. Pyruvate carboxylase, EC 6.4.1.1
   ATP + Bicarbonate + Pyruvate => ADP + H+ + Oxaloacetate + Phosphate  (cytosol)
   Genes: k141_26_135
2. Pyruvate dehydrogenase (dihydrolipoamide dehydrogenase) reversible, EC 1.8.1.4
   Dihydrolipoamide + NAD+ => H+ + Lipoamide + NADH  (cytosol)
   Genes: k141_89_39
Subsystem: TCA cycle

1. Phenethylamine pqq  oxidoreductase  deaminating
   H2O + Phenethylamine + Pyrroloquinoline-quinone => Ammonium + Phenylacetaldehyde + Reduced pyrroloquinoline-quinone  (periplasm)
Subsystem: Aromatic Compounds Degradation, Phenylacetyl CoA Catabolom

1. Phosphoenolpyruvate carboxylase
   Bicarbonate + Phosphoenolpyruvate => Oxaloacetate + Phosphate  (cytosol)
   Genes: k141_93_93
Subsystem: Pyruvate metabolism/TCA Reactions

1. Phosphoketolase (fructose-6-phosphate utilizing)
   D-Fructose 6-phosphate + Phosphate => Acetyl phosphate + D-Erythrose 4-phosphate + H2O  (cytosol)
   Genes: k141_47_131
Subsystem: Calvin cycle/Pentose phosphate pathway

1. Polyphosphate utilization  GDP dependent
   47 GDP + Polyphosphate 50 => 47 GTP + Inorganic triphosphate  (cytosol)
   Genes: k141_16_22
2. Polyphosphate kinase  PolyP synthesis
   47 ATP + Inorganic triphosphate <=> 47 ADP + Polyphosphate 50  (cytosol)
   Genes: k141_16_22
Subsystem: Inorganic polyphosphates metabolism

1. 4'-Phosphopantothenate:L-cysteine ligase, EC 6.3.2.5
   D-4'-Phosphopantothenate + ATP + L-Cysteine => N-((R)-4-Phosphopantothenoyl)-L-cysteine + AMP + H+ + Diphosphate  (cytosol)
   Genes: k141_19_89
Subsystem: CoA Biosynthesis

1. Prolyl 4-hydroxylase, EC 1.14.11.2
   2-Oxoglutarate + O2 + L-Proline => Trans 4 Hydroxy L proline + CO2 + Succinate  (cytosol)
Subsystem: Amino acid metabolism: Proline and Arginine metabolism

1. Pseudouridylate synthase
   Alpha-D-Ribose 5-phosphate + Uracil => H2O + Pseudouridine 5 phosphate  (cytosol)
   Genes: k141_19_85 or k141_24_72
Subsystem: Translation

1. Raffinose hydrolyzing enzyme, EC 3.2.1.26
   H2O + Raffinose => D-Fructose + Melibiose  (cytosol)
   Genes: k141_24_40
Subsystem: Raffinose Metabolism

1. Raffinose hydrolase, EC 3.2.1.26
   H2O + Raffinose => D-Fructose + Melibiose  (periplasm)
   Genes: k141_24_40
Subsystem: Alternate Carbon source

1. Succinyl-coA reductase (NADPH), EC 1.2.1.76
   H+ + NADPH + Succinyl-CoA <=> CoA + NADP+ + Succinic semialdehyde  (cytosol)
   Genes: k141_26_70
Subsystem: Oxidoreduction of electron transfer metabolites

1. Tryptophan transaminase, EC 2.6.1.27
   2-Oxoglutarate + L-Tryptophan <=> L-Glutamate + Indolepyruvate  (cytosol)
   Genes: k141_26_144 or k141_46_46 or k141_81_17 or k141_97_33
Subsystem: Tryptophan metabolism

1. UDP-N-acetyl-D-glucosamine 2-epimerase (Hydrolysis), EC 3.2.1.183, 5.1.3.14, 5.1.3.7
   H2O + UDP-N-acetyl-D-glucosamine <=> N-Acetyl-D-mannosamine + H+ + UDP  (cytosol)
   Genes: k141_19_44
2. UDP-N-acetylglucosamine 4-epimerase, EC 5.1.3.2, 5.1.3.7
   UDP-N-acetyl-D-glucosamine <=> UDP-N-acetyl-D-galactosamine  (cytosol)
   Genes: k141_19_5
Subsystem: Aminosugar metabolism

1. UDP-N-acetylglucosamine-N-acetylmuramyl-(pentapeptide)pyrophosphoryl-undecaprenol N-acetylglucosamine transferase, EC 2.4.1.227
   Undecaprenyl-diphospho-N-acetylmuramoyl-L-alanyl-gamma-D-glutamyl-L-lysyl-D-alanyl-D-alanine + UDP-N-acetyl-D-glucosamine => H+ + Undecaprenyl-diphospho-N-acetylmuramoyl-(N-acetylglucosamine)-L-alanyl-gamma-D-glutamyl-L-lysyl-D-alanyl-D-alanine + UDP  (cytosol)
   Genes: k141_24_113
Subsystem: Peptidoglycan Metabolism

1. Cation Diffusion Facilitator (Cdf) Tcdb:2.A.4.2.3
   Zinc [extracellular space] => Zinc [cytosol]
   Genes: k141_94_23
Subsystem: Channel-type facilitator